A KEGG organism pathway
Organism: Piscinibacterium candidicorallinum (Prokaryotes > Bacteria > Betaproteobacteria > Piscinibacterium)
The steps and any description are KEGG's general ones. This genome's genes are matched to them by orthology.
Only part of this genome's gene assignments is listed here.

Reaction sequence 1
1. D-Fructose 6-phosphate => D-Glucosamine 6-phosphate. L-Glutamine + D-Fructose 6-phosphate <=> L-Glutamate + D-Glucosamine 6-phosphate (R00768, EC 2.6.1.16). Catalysed by glutamine---fructose-6-phosphate transaminase (isomerizing): glmS (ACMDW7_02060).
2. D-Glucosamine 6-phosphate => alpha-D-Glucosamine 1-phosphate. alpha-D-Glucosamine 1-phosphate <=> D-Glucosamine 6-phosphate (R02060, EC 5.4.2.10). Catalysed by phosphoglucosamine mutase: glmM (ACMDW7_11385).
3. alpha-D-Glucosamine 1-phosphate => N-Acetyl-alpha-D-glucosamine 1-phosphate. Acetyl-CoA + alpha-D-Glucosamine 1-phosphate <=> CoA + N-Acetyl-alpha-D-glucosamine 1-phosphate (R05332, EC 2.3.1.157). Catalysed by bifunctional UDP-N-acetylglucosamine pyrophosphorylase / glucosamine-1-phosphate N-acetyltransferase: glmU (ACMDW7_01645).
4. N-Acetyl-alpha-D-glucosamine 1-phosphate => UDP-N-acetyl-alpha-D-glucosamine. UTP + N-Acetyl-alpha-D-glucosamine 1-phosphate <=> Diphosphate + UDP-N-acetyl-alpha-D-glucosamine (R00416, EC 2.7.7.23). Catalysed by bifunctional UDP-N-acetylglucosamine pyrophosphorylase / glucosamine-1-phosphate N-acetyltransferase: glmU.
5. UDP-N-acetyl-alpha-D-glucosamine => UDP-N-acetyl-3-(1-carboxyvinyl)-D-glucosamine. Phosphoenolpyruvate + UDP-N-acetyl-alpha-D-glucosamine <=> UDP-N-acetyl-3-(1-carboxyvinyl)-D-glucosamine + Orthophosphate (R00660, EC 2.5.1.7). Catalysed by UDP-N-acetylglucosamine 1-carboxyvinyltransferase: murA (ACMDW7_14915).
6. UDP-N-acetyl-3-(1-carboxyvinyl)-D-glucosamine => UDP-N-acetylmuramate. UDP-N-acetylmuramate + NAD+ <=> UDP-N-acetyl-3-(1-carboxyvinyl)-D-glucosamine + NADH + H+ (R03191, EC 1.3.1.98). Catalysed by UDP-N-acetylmuramate dehydrogenase: murB (ACMDW7_06250). Alternatively: UDP-N-acetylmuramate + NADP+ <=> UDP-N-acetyl-3-(1-carboxyvinyl)-D-glucosamine + NADPH + H+ (R03192, EC 1.3.1.98). Catalysed by UDP-N-acetylmuramate dehydrogenase: murB.

Reaction sequence 2
1. D-Glucose 1-phosphate => dTDP-glucose. dTTP + D-Glucose 1-phosphate <=> Diphosphate + dTDP-glucose (R02328, EC 2.7.7.24). Catalysed by glucose-1-phosphate thymidylyltransferase: rfbA (ACMDW7_03175).
2. dTDP-glucose => dTDP-4-oxo-6-deoxy-D-glucose. dTDP-glucose <=> dTDP-4-oxo-6-deoxy-D-glucose + H2O (R06513, EC 4.2.1.46). Catalysed by dTDP-glucose 4,6-dehydratase: rfbB (ACMDW7_03185).
3. dTDP-4-oxo-6-deoxy-D-glucose <=> dTDP-4-dehydro-beta-L-rhamnose (R06514, EC 5.1.3.13). Catalysed by dTDP-4-dehydrorhamnose 3,5-epimerase: rfbC (ACMDW7_03190).
4. dTDP-4-dehydro-beta-L-rhamnose => dTDP-L-rhamnose. dTDP-L-rhamnose + NADP+ <=> dTDP-4-dehydro-beta-L-rhamnose + NADPH + H+ (R02777, EC 1.1.1.133). Catalysed by dTDP-4-dehydrorhamnose reductase: rfbD (ACMDW7_03180).

Reaction sequence 3 (genes listed for only part of it)
1. D-Ribulose 5-phosphate => D-Arabinose 5-phosphate. Reaction R01530.
2. D-Arabinose 5-phosphate => 3-Deoxy-D-manno-octulosonate 8-phosphate. 3-Deoxy-D-manno-octulosonate 8-phosphate + Orthophosphate <=> Phosphoenolpyruvate + D-Arabinose 5-phosphate + H2O (R03254, EC 2.5.1.55). Catalysed by 2-dehydro-3-deoxyphosphooctonate aldolase (KDO 8-P synthase): kdsA (ACMDW7_10590).
3. 3-Deoxy-D-manno-octulosonate 8-phosphate => 3-Deoxy-D-manno-octulosonate. 3-Deoxy-D-manno-octulosonate 8-phosphate + H2O <=> 3-Deoxy-D-manno-octulosonate + Orthophosphate (R03350, EC 3.1.3.45). Catalysed by 3-deoxy-D-manno-octulosonate 8-phosphate phosphatase (KDO 8-P phosphatase): ACMDW7_15265.
4. 3-Deoxy-D-manno-octulosonate => CMP-3-deoxy-D-manno-octulosonate. CTP + 3-Deoxy-D-manno-octulosonate <=> Diphosphate + CMP-3-deoxy-D-manno-octulosonate (R03351, EC 2.7.7.38). Catalysed by 3-deoxy-manno-octulosonate cytidylyltransferase (CMP-KDO synthetase): kdsB (ACMDW7_05560).

Reaction sequence 4 (genes listed for only part of it)
1. alpha-D-Glucose => alpha-D-Glucose 6-phosphate. ATP + alpha-D-Glucose <=> ADP + alpha-D-Glucose 6-phosphate (R01786, EC 2.7.1.2). Catalysed by glucokinase: ACMDW7_09690, ACMDW7_13200.
2. alpha-D-Glucose 6-phosphate => D-Glucose 1-phosphate. Reaction R00959.
3. D-Glucose 1-phosphate => UDP-glucose. UTP + D-Glucose 1-phosphate <=> Diphosphate + UDP-glucose (R00289, EC 2.7.7.9). Catalysed by UTP--glucose-1-phosphate uridylyltransferase: galU (ACMDW7_04110).

Reaction sequence 5 (genes listed for only part of it)
1. 1,6-Anhydro-N-acetyl-beta-muramate => N-Acetylmuramic acid 6-phosphate. ATP + 1,6-Anhydro-N-acetyl-beta-muramate + H2O <=> ADP + N-Acetylmuramic acid 6-phosphate (R12755, EC 2.7.1.170). Catalysed by anhydro-N-acetylmuramic acid kinase: ACMDW7_14320.
2. N-Acetylmuramic acid 6-phosphate => N-Acetylmuramate. Reaction R11785.
3. N-Acetylmuramate => N-Acetylmuramic acid alpha-1-phosphate. Reaction R11024.
4. N-Acetylmuramic acid alpha-1-phosphate => UDP-N-acetylmuramate. N-Acetylmuramic acid alpha-1-phosphate + UTP <=> UDP-N-acetylmuramate + Diphosphate (R11025, EC 2.7.7.99). Catalysed by N-acetyl-alpha-D-muramate 1-phosphate uridylyltransferase: murU (ACMDW7_04705).

Further reactions
- UDP-N-acetyl-alpha-D-glucosamine => UDP-2-acetamido-4-dehydro-2,6-dideoxyglucose. UDP-N-acetyl-alpha-D-glucosamine <=> UDP-2-acetamido-4-dehydro-2,6-dideoxyglucose + H2O (R10266, EC 4.2.1.135). Catalysed by UDP-N-acetylglucosamine 4,6-dehydratase: ACMDW7_03170.
- GDP-mannose => GDP-4-dehydro-6-deoxy-D-mannose. GDP-mannose <=> GDP-4-dehydro-6-deoxy-D-mannose + H2O (R00888, EC 4.2.1.47). Catalysed by GDPmannose 4,6-dehydratase: gmd (ACMDW7_03135).
- UDP-N-acetyl-alpha-D-glucosamine <=> UDP-N-acetyl-D-mannosamine (R00420, EC 5.1.3.14). Catalysed by UDP-N-acetylglucosamine 2-epimerase (non-hydrolysing): wecB (ACMDW7_03145).
- alpha-D-Glucose 6-phosphate <=> D-Fructose 6-phosphate (R13199, EC 5.3.1.9). Catalysed by glucose-6-phosphate isomerase: pgi (ACMDW7_13190).

The pathway described above: Biosynthesis of nucleotide sugars - Piscinibacterium candidicorallinum
KEGG pathway pcaz01250
Class: Pathway map

Modules complete in this genome
- CMP-KDO biosynthesis, ribulose-5P => CMP-KDO (M00063)
- UDP-Glc biosynthesis, Glc => UDP-Glc (M00549)
- dTDP-L-Rha biosynthesis, Glc-1P => dTDP-L-Rha (M00793)
- UDP-GlcNAc biosynthesis, prokaryotes, Fru-6P => UDP-GlcNAc (M00909)
- UDP-MurNAc biosynthesis, Fru-6P => UDP-MurNAc (M00995)
- UDP-ManNAcA biosynthesis, UDP-GlcNAc => UDP-ManNAcA (M01014)
- UDP-MurNAc biosynthesis, anhMurNAc => UDP-MurNAc (M00996)
- GDP-6-deoxy-Tal biosynthesis, GDP-Man => GDP-6-deoxy-Tal (M01019)
